One subsystem of Carnobacterium_maltaromaticum_S42_bc37_testmultiplegenomes (TheMEMOLab/SalmonMicrobialGenomeAtlas_SMGA), a genome-scale metabolic model of Carnobacterium maltaromaticum: 6 reactions and 8 genes.
The model file names no subsystems; reactions are grouped by the subsystem or pathway that their identifiers have in BiGG, VMH, KEGG or MetaCyc, so a group may be only a fragment of its pathway.

1. 1D myo Inositol 1 phosphate phosphohydrolase, EC 3.1.3.25
   H2O + 1D-myo-Inositol 1-phosphate => Phosphate + Myo-Inositol  (cytosol)
   Genes: Carnobacterium_maltaromaticum_S42_bc37__testmultiplegenomes.RAST.CDS.1617

2. 1D myo Inositol 4 phosphate phosphohydrolase, EC 3.1.3.25
   H2O + 1D-myo-Inositol 4-phosphate => Phosphate + Myo-Inositol  (cytosol)
   Genes: Carnobacterium_maltaromaticum_S42_bc37__testmultiplegenomes.RAST.CDS.1617

3. 2 4 63 5 Pentahydroxycyclohexanone hydro lyase, EC 4.2.1.44
   2-Inosose => H2O + D-2,3-Diketo 4-deoxy-epi-inositol  (cytosol)
   Genes: Carnobacterium_maltaromaticum_S42_bc37__testmultiplegenomes.RAST.CDS.2636 or Carnobacterium_maltaromaticum_S42_bc37__testmultiplegenomes.RAST.CDS.859

4. 5 Deoxy glucuranate isomerase, EC 5.3.1.-
   5dgclur <=> 2-Deoxy-5-keto-D-gluconic acid  (cytosol)
   Genes: Carnobacterium_maltaromaticum_S42_bc37__testmultiplegenomes.RAST.CDS.2643 or Carnobacterium_maltaromaticum_S42_bc37__testmultiplegenomes.RAST.CDS.2644

5. ATP 5 dehydro 2 deoxy D gluconate 6 phosphotransferase, EC 2.7.1.92
   ATP + 2-Deoxy-5-keto-D-gluconic acid => ADP + H+ + 2-Deoxy-5-keto-D-gluconic acid 6-phosphate  (cytosol)
   Genes: Carnobacterium_maltaromaticum_S42_bc37__testmultiplegenomes.RAST.CDS.2642 or Carnobacterium_maltaromaticum_S42_bc37__testmultiplegenomes.RAST.CDS.2641

6. 2 Deoxy 5 keto D gluconic acid 6 phosphate Dihydroxyacetone phosphate lyase, EC 4.1.2.29
   2-Deoxy-5-keto-D-gluconic acid 6-phosphate <=> Dihydroxyacetone phosphate + Malonate semialdehyde  (cytosol)
   Genes: Carnobacterium_maltaromaticum_S42_bc37__testmultiplegenomes.RAST.CDS.2633

Genes: Carnobacterium_maltaromaticum_S42_bc37__testmultiplegenomes.RAST.CDS.1617, Carnobacterium_maltaromaticum_S42_bc37__testmultiplegenomes.RAST.CDS.2633, Carnobacterium_maltaromaticum_S42_bc37__testmultiplegenomes.RAST.CDS.2636, Carnobacterium_maltaromaticum_S42_bc37__testmultiplegenomes.RAST.CDS.859, Carnobacterium_maltaromaticum_S42_bc37__testmultiplegenomes.RAST.CDS.2642, Carnobacterium_maltaromaticum_S42_bc37__testmultiplegenomes.RAST.CDS.2641, Carnobacterium_maltaromaticum_S42_bc37__testmultiplegenomes.RAST.CDS.2643, Carnobacterium_maltaromaticum_S42_bc37__testmultiplegenomes.RAST.CDS.2644

Subsystem: Inositol phosphate metabolism